One subsystem of 140 (SBRG/bigg_models), a genome-scale metabolic model of an organism or community that the file does not name: 246 reactions and 24 genes (part 2 of 2).

reaction | equation | compartment | EC | gene rule | PMID
2-acyl-glycerophospho-glycerol acyltransferase (n-C18:1) | octadecenoate (n-C18:1) + ATP + 2-Acyl-sn-glycero-3-phosphoglycerol (n-C18:1) -> Diphosphate + AMP + Phosphatidylglycerol (dioctadec-11-enoyl, n-C18:1) | cytosol | - | ECO26_3909 | -
Aldose reductase (acetol) | NADH + Acetol + H+ -> (R)-Propane-1,2-diol + NAD+ | cytosol | - | ECO26_5062 | -
Glycerophosphodiester phosphodiesterase (Glycerophosphocholine) | sn-Glycero-3-phosphocholine + H2O -> Glycerol 3-phosphate + Choline + H+ | cytosol | 3.1.4.2, 3.1.4.46 | ECO26_4536 | -
Glycerophosphodiester phosphodiesterase (Glycerophosphocholine) | sn-Glycero-3-phosphocholine + H2O -> H+ + Choline + Glycerol 3-phosphate | periplasm | 3.1.4.2, 3.1.4.46 | ECO26_3232 | -
Glycerophosphodiester phosphodiesterase (Glycerophosphoserine) | H2O + Glycerophosphoserine -> Glycerol 3-phosphate + L-Serine + H+ | cytosol | 3.1.4.46 | ECO26_4536 | -
Glycerophosphodiester phosphodiesterase (Glycerophosphoserine) | H2O + Glycerophosphoserine -> H+ + Glycerol 3-phosphate + L-Serine | periplasm | 3.1.4.46 | ECO26_3232 | -
Glycerophosphodiester phosphodiesterase (Glycerophosphoinositol) | H2O + sn-Glycero-3-phospho-1-inositol -> myo-Inositol + Glycerol 3-phosphate + H+ | cytosol | 3.1.4.44 | ECO26_4536 | -
Glycerophosphodiester phosphodiesterase (Glycerophosphoinositol) | sn-Glycero-3-phospho-1-inositol + H2O -> H+ + myo-Inositol + Glycerol 3-phosphate | periplasm | 3.1.4.44 | ECO26_3232 | -
Lysophospholipase L2 (2-acylglycerophosphotidate, n-C12:0) | 2-dodecanoyl-sn-glycerol 3-phosphate + H2O -> Glycerol 3-phosphate + 2 H+ + Dodecanoate (n-C12:0) | cytosol | 3.1.1.5 | ECO26_4760 | -
Lysophospholipase L2 (2-acylglycerophosphotidate, n-C14:0) | H2O + 2-tetradecanoyl-sn-glycerol 3-phosphate -> Glycerol 3-phosphate + tetradecanoate (n-C14:0) + 2 H+ | cytosol | 3.1.1.5 | ECO26_4760 | -
Lysophospholipase L2 (2-acylglycerophosphotidate, n-C14:1) | H2O + 2-tetradec-7-enoyl-sn-glycerol 3-phosphate -> tetradecenoate (n-C14:1) + Glycerol 3-phosphate + 2 H+ | cytosol | 3.1.1.5 | ECO26_4760 | -
Lysophospholipase L2 (2-acylglycerophosphotidate, n-C16:0) | H2O + 2-hexadecanoyl-sn-glycerol 3-phosphate -> Glycerol 3-phosphate + 2 H+ + Hexadecanoate (n-C16:0) | cytosol | 3.1.1.5 | ECO26_4760 | -
Lysophospholipase L2 (2-acylglycerophosphotidate, n-C16:1) | H2O + 2-hexadec-9-enoyl-sn-glycerol 3-phosphate -> Glycerol 3-phosphate + Hexadecenoate (n-C16:1) + 2 H+ | cytosol | - | ECO26_4760 | -
Lysophospholipase L2 (2-acylglycerophosphotidate, n-C18:0) | H2O + 2-octadecanoyl-sn-glycerol 3-phosphate -> Glycerol 3-phosphate + 2 H+ + octadecanoate (n-C18:0) | cytosol | 3.1.1.5 | ECO26_4760 | -
Lysophospholipase L2 (2-acylglycerophosphotidate, n-C18:1) | 2-octadec-11-enoyl-sn-glycerol 3-phosphate + H2O -> octadecenoate (n-C18:1) + Glycerol 3-phosphate + 2 H+ | cytosol | - | ECO26_4760 | -
Lysophospholipase L2 (2-acylglycerophosphoethanolamine, n-C12:0) | H2O + 2-Acyl-sn-glycero-3-phosphoethanolamine (n-C12:0) -> Dodecanoate (n-C12:0) + H+ + sn-Glycero-3-phosphoethanolamine | cytosol | - | ECO26_4760 | -
Lysophospholipase L2 (2-acylglycerophosphoethanolamine, n-C14:0) | H2O + 2-Acyl-sn-glycero-3-phosphoethanolamine (n-C14:0) -> tetradecanoate (n-C14:0) + sn-Glycero-3-phosphoethanolamine + H+ | cytosol | - | ECO26_4760 | -
Lysophospholipase L2 (2-acylglycerophosphoethanolamine, n-C14:1) | H2O + 2-Acyl-sn-glycero-3-phosphoethanolamine (n-C14:1) -> sn-Glycero-3-phosphoethanolamine + tetradecenoate (n-C14:1) + H+ | cytosol | - | ECO26_4760 | -
Lysophospholipase L2 (2-acylglycerophosphoethanolamine, n-C16:0) | 2-Acyl-sn-glycero-3-phosphoethanolamine (n-C16:0) + H2O -> sn-Glycero-3-phosphoethanolamine + H+ + Hexadecanoate (n-C16:0) | cytosol | 3.1.1.5 | ECO26_4760 | -
Lysophospholipase L2 (2-acylglycerophosphoethanolamine, n-C16:1) | H2O + 2-Acyl-sn-glycero-3-phosphoethanolamine (n-C16:1) -> sn-Glycero-3-phosphoethanolamine + H+ + Hexadecenoate (n-C16:1) | cytosol | - | ECO26_4760 | -
Lysophospholipase L2 (2-acylglycerophosphoethanolamine, n-C18:0) | 2-Acyl-sn-glycero-3-phosphoethanolamine (n-C18:0) + H2O -> octadecanoate (n-C18:0) + sn-Glycero-3-phosphoethanolamine + H+ | cytosol | 3.1.1.5 | ECO26_4760 | -
Lysophospholipase L2 (2-acylglycerophosphoethanolamine, n-C18:1) | H2O + 2-Acyl-sn-glycero-3-phosphoethanolamine (n-C18:1) -> octadecenoate (n-C18:1) + sn-Glycero-3-phosphoethanolamine + H+ | cytosol | - | ECO26_4760 | -
Lysophospholipase L2 (2-acylglycerophosphoglycerol, n-C12:0) | 2-Acyl-sn-glycero-3-phosphoglycerol (n-C12:0) + H2O -> Glycerophosphoglycerol + Dodecanoate (n-C12:0) + H+ | cytosol | - | ECO26_4760 | -
Lysophospholipase L2 (2-acylglycerophosphoglycerol, n-C14:0) | 2-Acyl-sn-glycero-3-phosphoglycerol (n-C14:0) + H2O -> Glycerophosphoglycerol + tetradecanoate (n-C14:0) + H+ | cytosol | - | ECO26_4760 | -
Lysophospholipase L2 (2-acylglycerophosphoglycerol, n-C14:1) | H2O + 2-Acyl-sn-glycero-3-phosphoglycerol (n-C14:1) -> tetradecenoate (n-C14:1) + H+ + Glycerophosphoglycerol | cytosol | - | ECO26_4760 | -
Lysophospholipase L2 (2-acylglycerophosphoglycerol, n-C16:0) | H2O + 2-Acyl-sn-glycero-3-phosphoglycerol (n-C16:0) -> Hexadecanoate (n-C16:0) + H+ + Glycerophosphoglycerol | cytosol | - | ECO26_4760 | -
Lysophospholipase L2 (2-acylglycerophosphoglycerol, n-C16:1) | H2O + 2-Acyl-sn-glycero-3-phosphoglycerol (n-C16:1) -> Hexadecenoate (n-C16:1) + H+ + Glycerophosphoglycerol | cytosol | - | ECO26_4760 | -
Lysophospholipase L2 (2-acylglycerophosphoglycerol, n-C18:0) | H2O + 2-Acyl-sn-glycero-3-phosphoglycerol (n-C18:0) -> Glycerophosphoglycerol + H+ + octadecanoate (n-C18:0) | cytosol | - | ECO26_4760 | -
Lysophospholipase L2 (2-acylglycerophosphoglycerol, n-C18:1) | H2O + 2-Acyl-sn-glycero-3-phosphoglycerol (n-C18:1) -> octadecenoate (n-C18:1) + H+ + Glycerophosphoglycerol | cytosol | - | ECO26_4760 | -
Phosphatidylglycerol phosphate phosphatase (periplasm, n-C14:0) | H2O + Phosphatidylglycerophosphate (didodecanoyl, n-C12:0) -> Phosphate + Phosphatidylglycerol (didodecanoyl, n-C12:0) | periplasm | 3.1.3.27 | ECO26_0450 or ECO26_1844 | -
Cardiolipin synthase (periplasmic, n-C12:0) | 2 Phosphatidylglycerol (didodecanoyl, n-C12:0) <-> cardiolipin (tetradodecanoyl, n-C12:0) + Glycerol | periplasm | - | ECO26_0915 or ECO26_1760 | -
Cardiolipin hydrolase (periplasm, n-C12:0) | H2O + cardiolipin (tetradodecanoyl, n-C12:0) -> Phosphatidylglycerol (didodecanoyl, n-C12:0) + 1,2-didodecanoyl-sn-glycerol 3-phosphate + H+ | periplasm | - | - | -
Phosphatidate phosphatase (periplasmic, n-C12:0) | 1,2-didodecanoyl-sn-glycerol 3-phosphate + H2O -> Phosphate + 1,2-Diacyl-sn-glycerol (didodecanoyl, n-C12:0) | periplasm | - | ECO26_1844 | -
Phospholipase A1 (phosphatidate, n-C12:0) (periplasm) | H2O + 1,2-didodecanoyl-sn-glycerol 3-phosphate -> 2-dodecanoyl-sn-glycerol 3-phosphate + Dodecanoate (n-C12:0) | periplasm | 3.1.1.32 | ECO26_4764 | -
Phospholipase A2 (phosphatidate, n-C12:0) (periplasm) | 1,2-didodecanoyl-sn-glycerol 3-phosphate + H2O -> H+ + 1-dodecanoyl-sn-glycerol 3-phosphate + Dodecanoate (n-C12:0) | periplasm | 3.1.1.4 | ECO26_4764 | -
Lysophospholipase L1 (2-acylglycerophosphotidate, n-C12:0) (periplasm) | 1-dodecanoyl-sn-glycerol 3-phosphate + H2O -> H+ + Dodecanoate (n-C12:0) + Glycerol 3-phosphate | periplasm | 3.1.1.5 | ECO26_0529 | -
Phospholipase A1 (phosphatidylglycerol, n-C12:0) (periplasm) | H2O + Phosphatidylglycerol (didodecanoyl, n-C12:0) -> H+ + Dodecanoate (n-C12:0) + 2-Acyl-sn-glycero-3-phosphoglycerol (n-C12:0) | periplasm | - | ECO26_4764 | -
Phospholipase A2 (phosphatidylglycerol, n-C12:0) (periplasm) | H2O + Phosphatidylglycerol (didodecanoyl, n-C12:0) -> H+ + Dodecanoate (n-C12:0) + 1-Acyl-sn-glycero-3-phosphoglycerol (n-C12:0) | periplasm | - | ECO26_4764 | -
Lysophospholipase L1 (2-acylglycerophosphoglycerol, n-C12:0) (periplasm) | H2O + 1-Acyl-sn-glycero-3-phosphoglycerol (n-C12:0) -> H+ + Glycerophosphoglycerol + Dodecanoate (n-C12:0) | periplasm | - | ECO26_0529 | -
Glycerophosphodiester phosphodiesterase (Glycerophosphoglycerol) | Glycerophosphoglycerol + H2O -> H+ + Glycerol + Glycerol 3-phosphate | periplasm | 3.1.4.46 | ECO26_3232 | -
Cardiolipin synthase (periplasmic, n-C14:0) | 2 Phosphatidylglycerol (ditetradecanoyl, n-C14:0) <-> Glycerol + cardiolipin (tetratetradecanoyl, n-C14:0) | periplasm | - | ECO26_1760 or ECO26_0915 | -
Cardiolipin hydrolase (periplasm, n-C14:0) | cardiolipin (tetratetradecanoyl, n-C14:0) + H2O -> H+ + 1,2-ditetradecanoyl-sn-glycerol 3-phosphate + Phosphatidylglycerol (ditetradecanoyl, n-C14:0) | periplasm | - | - | -
Phosphatidate phosphatase (periplasmic, n-C14:0) | 1,2-ditetradecanoyl-sn-glycerol 3-phosphate + H2O -> Phosphate + 1,2-Diacyl-sn-glycerol (ditetradecanoyl, n-C14:0) | periplasm | - | ECO26_1844 | -
Phospholipase A1 (phosphatidate, n-C14:0) (periplasm) | 1,2-ditetradecanoyl-sn-glycerol 3-phosphate + H2O -> tetradecanoate (n-C14:0) + 2-tetradecanoyl-sn-glycerol 3-phosphate | periplasm | 3.1.1.32 | ECO26_4764 | -
Phospholipase A2 (phosphatidate, n-C14:0) (periplasm) | 1,2-ditetradecanoyl-sn-glycerol 3-phosphate + H2O -> 1-tetradecanoyl-sn-glycerol 3-phosphate + H+ + tetradecanoate (n-C14:0) | periplasm | 3.1.1.4 | ECO26_4764 | -
Lysophospholipase L1 (2-acylglycerophosphotidate, n-C14:0) (periplasm) | 1-tetradecanoyl-sn-glycerol 3-phosphate + H2O -> H+ + tetradecanoate (n-C14:0) + Glycerol 3-phosphate | periplasm | 3.1.1.5 | ECO26_0529 | -
Phospholipase A1 (phosphatidylglycerol, n-C14:0) (periplasm) | H2O + Phosphatidylglycerol (ditetradecanoyl, n-C14:0) -> 2-Acyl-sn-glycero-3-phosphoglycerol (n-C14:0) + H+ + tetradecanoate (n-C14:0) | periplasm | - | ECO26_4764 | -
Phospholipase A2 (phosphatidylglycerol, n-C14:0) (periplasm) | H2O + Phosphatidylglycerol (ditetradecanoyl, n-C14:0) -> H+ + tetradecanoate (n-C14:0) + 1-Acyl-sn-glycero-3-phosphoglycerol (n-C14:0) | periplasm | - | ECO26_4764 | -
Lysophospholipase L1 (2-acylglycerophosphoglycerol, n-C14:0) (periplasm) | H2O + 1-Acyl-sn-glycero-3-phosphoglycerol (n-C14:0) -> H+ + tetradecanoate (n-C14:0) + Glycerophosphoglycerol | periplasm | - | ECO26_0529 | -
Cardiolipin synthase (periplasmic, n-C14:1) | 2 Phosphatidylglycerol (ditetradec-7-enoyl, n-C14:1) <-> cardiolipin (tetratetradec-7-enoyl, n-C14:1) + Glycerol | periplasm | - | ECO26_0915 or ECO26_1760 | -
Cardiolipin hydrolase (periplasm, n-C14:1) | cardiolipin (tetratetradec-7-enoyl, n-C14:1) + H2O -> Phosphatidylglycerol (ditetradec-7-enoyl, n-C14:1) + H+ + 1,2-ditetradec-7-enoyl-sn-glycerol 3-phosphate | periplasm | - | - | -
Phosphatidate phosphatase (periplasmic, n-C14:1) | 1,2-ditetradec-7-enoyl-sn-glycerol 3-phosphate + H2O -> Phosphate + 1,2-Diacyl-sn-glycerol (ditetradec-7-enoyl, n-C14:1) | periplasm | - | ECO26_1844 | -
Phospholipase A1 (phosphatidate, n-C14:1) (periplasm) | 1,2-ditetradec-7-enoyl-sn-glycerol 3-phosphate + H2O -> 2-tetradec-7-enoyl-sn-glycerol 3-phosphate + tetradecenoate (n-C14:1) | periplasm | 3.1.1.32 | ECO26_4764 | -
Phospholipase A2 (phosphatidate, n-C14:1) (periplasm) | 1,2-ditetradec-7-enoyl-sn-glycerol 3-phosphate + H2O -> H+ + tetradecenoate (n-C14:1) + 1-tetradec-7-enoyl-sn-glycerol 3-phosphate | periplasm | 3.1.1.4 | ECO26_4764 | -
Lysophospholipase L1 (2-acylglycerophosphotidate, n-C14:1) (periplasm) | H2O + 1-tetradec-7-enoyl-sn-glycerol 3-phosphate -> H+ + Glycerol 3-phosphate + tetradecenoate (n-C14:1) | periplasm | 3.1.1.5 | ECO26_0529 | -
Phospholipase A1 (phosphatidylglycerol, n-C14:1) (periplasm) | Phosphatidylglycerol (ditetradec-7-enoyl, n-C14:1) + H2O -> 2-Acyl-sn-glycero-3-phosphoglycerol (n-C14:1) + H+ + tetradecenoate (n-C14:1) | periplasm | - | ECO26_4764 | -
Phospholipase A2 (phosphatidylglycerol, n-C14:1) (periplasm) | Phosphatidylglycerol (ditetradec-7-enoyl, n-C14:1) + H2O -> H+ + 1-Acyl-sn-glycero-3-phosphoglycerol (n-C14:1) + tetradecenoate (n-C14:1) | periplasm | - | ECO26_4764 | -
Lysophospholipase L1 (2-acylglycerophosphoglycerol, n-C14:1) (periplasm) | H2O + 1-Acyl-sn-glycero-3-phosphoglycerol (n-C14:1) -> tetradecenoate (n-C14:1) + Glycerophosphoglycerol + H+ | periplasm | - | ECO26_0529 | -
Cardiolipin synthase (periplasmic, n-C16:0) | 2 Phosphatidylglycerol (dihexadecanoyl, n-C16:0) <-> cardiolipin (tetrahexadecanoyl, n-C16:0) + Glycerol | periplasm | - | ECO26_0915 or ECO26_1760 | -
Cardiolipin hydrolase (periplasm, n-C16:0) | cardiolipin (tetrahexadecanoyl, n-C16:0) + H2O -> Phosphatidylglycerol (dihexadecanoyl, n-C16:0) + H+ + 1,2-dihexadecanoyl-sn-glycerol 3-phosphate | periplasm | - | - | -
Phosphatidate phosphatase (periplasmic, n-C16:0) | 1,2-dihexadecanoyl-sn-glycerol 3-phosphate + H2O -> Phosphate + 1,2-Diacyl-sn-glycerol (dihexadecanoyl, n-C16:0) | periplasm | 3.1.3.4 | ECO26_1844 | -
Phospholipase A1 (phosphatidate, n-C16:0) (periplasm) | 1,2-dihexadecanoyl-sn-glycerol 3-phosphate + H2O -> Hexadecanoate (n-C16:0) + 2-hexadecanoyl-sn-glycerol 3-phosphate | periplasm | 3.1.1.32 | ECO26_4764 | -
Phospholipase A2 (phosphatidate, n-C16:0) (periplasm) | H2O + 1,2-dihexadecanoyl-sn-glycerol 3-phosphate -> Hexadecanoate (n-C16:0) + H+ + 1-hexadecanoyl-sn-glycerol 3-phosphate | periplasm | 3.1.1.4 | ECO26_4764 | -
Lysophospholipase L1 (2-acylglycerophosphotidate, n-C16:0) (periplasm) | 1-hexadecanoyl-sn-glycerol 3-phosphate + H2O -> Hexadecanoate (n-C16:0) + H+ + Glycerol 3-phosphate | periplasm | 3.1.1.5 | ECO26_0529 | -
Phospholipase A1 (phosphatidylglycerol, n-C16:0) (periplasm) | Phosphatidylglycerol (dihexadecanoyl, n-C16:0) + H2O -> Hexadecanoate (n-C16:0) + H+ + 2-Acyl-sn-glycero-3-phosphoglycerol (n-C16:0) | periplasm | - | ECO26_4764 | -
Phospholipase A2 (phosphatidylglycerol, n-C16:0) (periplasm) | Phosphatidylglycerol (dihexadecanoyl, n-C16:0) + H2O -> Hexadecanoate (n-C16:0) + H+ + 1-Acyl-sn-glycero-3-phosphoglycerol (n-C16:0) | periplasm | - | ECO26_4764 | -
Lysophospholipase L1 (2-acylglycerophosphoglycerol, n-C16:0) (periplasm) | 1-Acyl-sn-glycero-3-phosphoglycerol (n-C16:0) + H2O -> H+ + Hexadecanoate (n-C16:0) + Glycerophosphoglycerol | periplasm | - | ECO26_0529 | -
Cardiolipin synthase (periplasmic, n-C16:1) | 2 Phosphatidylglycerol (dihexadec-9-enoyl, n-C16:1) <-> cardiolipin (tetrahexadec-9-enoyl, n-C16:1) + Glycerol | periplasm | - | ECO26_1760 or ECO26_0915 | -
Cardiolipin hydrolase (periplasm, n-C16:1) | H2O + cardiolipin (tetrahexadec-9-enoyl, n-C16:1) -> 1,2-dihexadec-9-enoyl-sn-glycerol 3-phosphate + Phosphatidylglycerol (dihexadec-9-enoyl, n-C16:1) + H+ | periplasm | - | - | -
Phosphatidate phosphatase (periplasmic, n-C16:1) | 1,2-dihexadec-9-enoyl-sn-glycerol 3-phosphate + H2O -> Phosphate + 1,2-Diacyl-sn-glycerol (dihexadec-9-enoyl, n-C16:1) | periplasm | - | ECO26_1844 | -
Phospholipase A1 (phosphatidate, n-C16:1) (periplasm) | 1,2-dihexadec-9-enoyl-sn-glycerol 3-phosphate + H2O -> 2-hexadec-9-enoyl-sn-glycerol 3-phosphate + Hexadecenoate (n-C16:1) | periplasm | - | ECO26_4764 | -
Phospholipase A2 (phosphatidate, n-C16:1) (periplasm) | 1,2-dihexadec-9-enoyl-sn-glycerol 3-phosphate + H2O -> 1-hexadec-9-enoyl-sn-glycerol 3-phosphate + Hexadecenoate (n-C16:1) + H+ | periplasm | - | ECO26_4764 | -
Lysophospholipase L1 (2-acylglycerophosphotidate, n-C16:1) (periplasm) | H2O + 1-hexadec-9-enoyl-sn-glycerol 3-phosphate -> H+ + Hexadecenoate (n-C16:1) + Glycerol 3-phosphate | periplasm | - | ECO26_0529 | -
Phospholipase A1 (phosphatidylglycerol, n-C16:1) (periplasm) | Phosphatidylglycerol (dihexadec-9-enoyl, n-C16:1) + H2O -> 2-Acyl-sn-glycero-3-phosphoglycerol (n-C16:1) + H+ + Hexadecenoate (n-C16:1) | periplasm | - | ECO26_4764 | -
Phospholipase A2 (phosphatidylglycerol, n-C16:1) (periplasm) | Phosphatidylglycerol (dihexadec-9-enoyl, n-C16:1) + H2O -> H+ + 1-Acyl-sn-glycero-3-phosphoglycerol (n-C16:1) + Hexadecenoate (n-C16:1) | periplasm | - | ECO26_4764 | -
Lysophospholipase L1 (2-acylglycerophosphoglycerol, n-C16:1) (periplasm) | 1-Acyl-sn-glycero-3-phosphoglycerol (n-C16:1) + H2O -> Glycerophosphoglycerol + Hexadecenoate (n-C16:1) + H+ | periplasm | - | ECO26_0529 | -
Cardiolipin synthase (periplasmic, n-C18:0) | 2 Phosphatidylglycerol (dioctadecanoyl, n-C18:0) <-> Glycerol + cardiolipin (tetraoctadecanoyl, n-C18:0) | periplasm | - | ECO26_0915 or ECO26_1760 | -
Cardiolipin hydrolase (periplasm, n-C18:0) | cardiolipin (tetraoctadecanoyl, n-C18:0) + H2O -> 1,2-dioctadecanoyl-sn-glycerol 3-phosphate + Phosphatidylglycerol (dioctadecanoyl, n-C18:0) + H+ | periplasm | - | - | -
Phosphatidate phosphatase (periplasmic, n-C18:0) | 1,2-dioctadecanoyl-sn-glycerol 3-phosphate + H2O -> Phosphate + 1,2-Diacyl-sn-glycerol (dioctadecanoyl, n-C18:0) | periplasm | - | ECO26_1844 | -
Phospholipase A1 (phosphatidate, n-C18:0) (periplasm) | H2O + 1,2-dioctadecanoyl-sn-glycerol 3-phosphate -> octadecanoate (n-C18:0) + 2-octadecanoyl-sn-glycerol 3-phosphate | periplasm | 3.1.1.32 | ECO26_4764 | -
Phospholipase A2 (phosphatidate, n-C18:0) (periplasm) | 1,2-dioctadecanoyl-sn-glycerol 3-phosphate + H2O -> H+ + 1-octadecanoyl-sn-glycerol 3-phosphate + octadecanoate (n-C18:0) | periplasm | 3.1.1.4 | ECO26_4764 | -
Lysophospholipase L1 (2-acylglycerophosphotidate, n-C18:0) (periplasm) | H2O + 1-octadecanoyl-sn-glycerol 3-phosphate -> octadecanoate (n-C18:0) + Glycerol 3-phosphate + H+ | periplasm | 3.1.1.5 | ECO26_0529 | -
Phospholipase A1 (phosphatidylglycerol, n-C18:0) (periplasm) | Phosphatidylglycerol (dioctadecanoyl, n-C18:0) + H2O -> 2-Acyl-sn-glycero-3-phosphoglycerol (n-C18:0) + H+ + octadecanoate (n-C18:0) | periplasm | - | ECO26_4764 | -
Phospholipase A2 (phosphatidylglycerol, n-C18:0) (periplasm) | Phosphatidylglycerol (dioctadecanoyl, n-C18:0) + H2O -> 1-Acyl-sn-glycero-3-phosphoglycerol (n-C18:0) + H+ + octadecanoate (n-C18:0) | periplasm | - | ECO26_4764 | -
Lysophospholipase L1 (2-acylglycerophosphoglycerol, n-C18:0) (periplasm) | 1-Acyl-sn-glycero-3-phosphoglycerol (n-C18:0) + H2O -> octadecanoate (n-C18:0) + H+ + Glycerophosphoglycerol | periplasm | - | ECO26_0529 | -
Cardiolipin synthase (periplasmic, n-C18:1) | 2 Phosphatidylglycerol (dioctadec-11-enoyl, n-C18:1) <-> cardiolipin (tetraoctadec-11-enoyl, n-C18:1) + Glycerol | periplasm | - | ECO26_0915 or ECO26_1760 | -
Cardiolipin hydrolase (periplasm, n-C18:1) | cardiolipin (tetraoctadec-11-enoyl, n-C18:1) + H2O -> H+ + 1,2-dioctadec-11-enoyl-sn-glycerol 3-phosphate + Phosphatidylglycerol (dioctadec-11-enoyl, n-C18:1) | periplasm | - | - | -
Phosphatidate phosphatase (periplasmic, n-C18:1) | 1,2-dioctadec-11-enoyl-sn-glycerol 3-phosphate + H2O -> 1,2-Diacyl-sn-glycerol (dioctadec-11-enoyl, n-C18:1) + Phosphate | periplasm | - | ECO26_1844 | -
Phospholipase A1 (phosphatidate, n-C18:1) (periplasm) | H2O + 1,2-dioctadec-11-enoyl-sn-glycerol 3-phosphate -> 2-octadec-11-enoyl-sn-glycerol 3-phosphate + octadecenoate (n-C18:1) | periplasm | - | ECO26_4764 | -
Phospholipase A2 (phosphatidate, n-C18:1) (periplasm) | H2O + 1,2-dioctadec-11-enoyl-sn-glycerol 3-phosphate -> H+ + 1-octadec-11-enoyl-sn-glycerol 3-phosphate + octadecenoate (n-C18:1) | periplasm | - | ECO26_4764 | -
Lysophospholipase L1 (2-acylglycerophosphotidate, n-C18:1) (periplasm) | 1-octadec-11-enoyl-sn-glycerol 3-phosphate + H2O -> H+ + octadecenoate (n-C18:1) + Glycerol 3-phosphate | periplasm | - | ECO26_0529 | -
Phospholipase A1 (phosphatidylglycerol, n-C18:1) (periplasm) | Phosphatidylglycerol (dioctadec-11-enoyl, n-C18:1) + H2O -> H+ + 2-Acyl-sn-glycero-3-phosphoglycerol (n-C18:1) + octadecenoate (n-C18:1) | periplasm | - | ECO26_4764 | -
Phospholipase A2 (phosphatidylglycerol, n-C18:1) (periplasm) | H2O + Phosphatidylglycerol (dioctadec-11-enoyl, n-C18:1) -> H+ + 1-Acyl-sn-glycero-3-phosphoglycerol (n-C18:1) + octadecenoate (n-C18:1) | periplasm | - | ECO26_4764 | -
Lysophospholipase L1 (2-acylglycerophosphoglycerol, n-C18:1) (periplasm) | H2O + 1-Acyl-sn-glycero-3-phosphoglycerol (n-C18:1) -> H+ + Glycerophosphoglycerol + octadecenoate (n-C18:1) | periplasm | - | ECO26_0529 | -
Phosphatidylglycerol phosphate phosphatase (periplasm, n-C14:0) | Phosphatidylglycerophosphate (ditetradecanoyl, n-C14:0) + H2O -> Phosphate + Phosphatidylglycerol (ditetradecanoyl, n-C14:0) | periplasm | - | ECO26_0450 or ECO26_1844 | -
Phosphatidylglycerol phosphate phosphatase (periplasm, n-C14:1) | Phosphatidylglycerophosphate (ditetradec-7-enoyl, n-C14:1) + H2O -> Phosphate + Phosphatidylglycerol (ditetradec-7-enoyl, n-C14:1) | periplasm | - | ECO26_0450 or ECO26_1844 | -
Phosphatidylglycerol phosphate phosphatase (periplasm, n-C16:0) | H2O + Phosphatidylglycerophosphate (dihexadecanoyl, n-C16:0) -> Phosphate + Phosphatidylglycerol (dihexadecanoyl, n-C16:0) | periplasm | 3.1.3.27 | ECO26_0450 or ECO26_1844 | -
Phosphatidylglycerol phosphate phosphatase (periplasm, n-C16:1) | Phosphatidylglycerophosphate (dihexadec-9-enoyl, n-C16:1) + H2O -> Phosphate + Phosphatidylglycerol (dihexadec-9-enoyl, n-C16:1) | periplasm | 3.1.3.27 | ECO26_0450 or ECO26_1844 | -
Phosphatidylglycerol phosphate phosphatase (periplasm, n-C18:0) | H2O + Phosphatidylglycerophosphate (dioctadecanoyl, n-C18:0) -> Phosphate + Phosphatidylglycerol (dioctadecanoyl, n-C18:0) | periplasm | 3.1.3.27 | ECO26_0450 or ECO26_1844 | -
Phosphatidylglycerol phosphate phosphatase (periplasm, n-C18:1) | H2O + Phosphatidylglycerophosphate (dioctadec-11-enoyl, n-C18:1) -> Phosphate + Phosphatidylglycerol (dioctadec-11-enoyl, n-C18:1) | periplasm | 3.1.3.27 | ECO26_0450 or ECO26_1844 | -
Phospholipase A1 (phosphatidylethanolamine, n-C12:0) (periplasm) | phosphatidylethanolamine (didodecanoyl, n-C12:0) + H2O -> H+ + Dodecanoate (n-C12:0) + 2-Acyl-sn-glycero-3-phosphoethanolamine (n-C12:0) | periplasm | - | ECO26_4764 | -
Phospholipase A1 (phosphatidylethanolamine, n-C14:0) (periplasm) | phosphatidylethanolamine (ditetradecanoyl, n-C14:0) + H2O -> H+ + tetradecanoate (n-C14:0) + 2-Acyl-sn-glycero-3-phosphoethanolamine (n-C14:0) | periplasm | - | ECO26_4764 | -
Phospholipase A1 (phosphatidylethanolamine, n-C14:1) (periplasm) | phosphatidylethanolamine (ditetradec-7-enoyl, n-C14:1) + H2O -> H+ + 2-Acyl-sn-glycero-3-phosphoethanolamine (n-C14:1) + tetradecenoate (n-C14:1) | periplasm | - | ECO26_4764 | -
Phospholipase A1 (phosphatidylethanolamine, n-C16:0) (periplasm) | phosphatidylethanolamine (dihexadecanoyl, n-C16:0) + H2O -> Hexadecanoate (n-C16:0) + 2-Acyl-sn-glycero-3-phosphoethanolamine (n-C16:0) + H+ | periplasm | 3.1.1.32 | ECO26_4764 | -
Phospholipase A1 (phosphatidylethanolamine, n-C16:1) (periplasm) | phosphatidylethanolamine (dihexadec-9enoyl, n-C16:1) + H2O -> 2-Acyl-sn-glycero-3-phosphoethanolamine (n-C16:1) + H+ + Hexadecenoate (n-C16:1) | periplasm | - | ECO26_4764 | -
Phospholipase A1 (phosphatidylethanolamine, n-C18:0) (periplasm) | phosphatidylethanolamine (dioctadecanoyl, n-C18:0) + H2O -> H+ + 2-Acyl-sn-glycero-3-phosphoethanolamine (n-C18:0) + octadecanoate (n-C18:0) | periplasm | 3.1.1.32 | ECO26_4764 | -
Phospholipase A1 (phosphatidylethanolamine, n-C18:1) (periplasm) | phosphatidylethanolamine (dioctadec-11-enoyl, n-C18:1) + H2O -> H+ + octadecenoate (n-C18:1) + 2-Acyl-sn-glycero-3-phosphoethanolamine (n-C18:1) | periplasm | - | ECO26_4764 | -
Phospholipase A2 (phosphatidylethanolamine, n-C12:0) (periplasm) | phosphatidylethanolamine (didodecanoyl, n-C12:0) + H2O -> H+ + 1-Acyl-sn-glycero-3-phosphoethanolamine (n-C12:0) + Dodecanoate (n-C12:0) | periplasm | - | ECO26_4764 | -
Lysophospholipase L1 (2-acylglycerophosphoethanolamine, n-C12:0) (periplasm) | 1-Acyl-sn-glycero-3-phosphoethanolamine (n-C12:0) + H2O -> H+ + Dodecanoate (n-C12:0) + sn-Glycero-3-phosphoethanolamine | periplasm | - | ECO26_0529 | -
Glycerophosphodiester phosphodiesterase (Glycerophosphoethanolamine) | H2O + sn-Glycero-3-phosphoethanolamine -> H+ + Glycerol 3-phosphate + Ethanolamine | periplasm | 3.1.4.2, 3.1.4.46 | ECO26_3232 | -
Phospholipase A2 (phosphatidylethanolamine, n-C14:0) (periplasm) | H2O + phosphatidylethanolamine (ditetradecanoyl, n-C14:0) -> H+ + 1-Acyl-sn-glycero-3-phosphoethanolamine (n-C14:0) + tetradecanoate (n-C14:0) | periplasm | - | ECO26_4764 | -
Lysophospholipase L1 (2-acylglycerophosphoethanolamine, n-C14:0) (periplasm) | 1-Acyl-sn-glycero-3-phosphoethanolamine (n-C14:0) + H2O -> H+ + tetradecanoate (n-C14:0) + sn-Glycero-3-phosphoethanolamine | periplasm | - | ECO26_0529 | -
Phospholipase A2 (phosphatidylethanolamine, n-C14:1) (periplasm) | H2O + phosphatidylethanolamine (ditetradec-7-enoyl, n-C14:1) -> H+ + 1-Acyl-sn-glycero-3-phosphoethanolamine (n-C14:1) + tetradecenoate (n-C14:1) | periplasm | - | ECO26_4764 | -
Lysophospholipase L1 (2-acylglycerophosphoethanolamine, n-C14:1) (periplasm) | H2O + 1-Acyl-sn-glycero-3-phosphoethanolamine (n-C14:1) -> tetradecenoate (n-C14:1) + sn-Glycero-3-phosphoethanolamine + H+ | periplasm | - | ECO26_0529 | -
Phospholipase A2 (phosphatidylethanolamine, n-C16:0) (periplasm) | H2O + phosphatidylethanolamine (dihexadecanoyl, n-C16:0) -> Hexadecanoate (n-C16:0) + H+ + 1-Acyl-sn-glycero-3-phosphoethanolamine (n-C16:0) | periplasm | - | ECO26_4764 | -
Lysophospholipase L1 (2-acylglycerophosphoethanolamine, n-C16:0) (periplasm) | 1-Acyl-sn-glycero-3-phosphoethanolamine (n-C16:0) + H2O -> Hexadecanoate (n-C16:0) + H+ + sn-Glycero-3-phosphoethanolamine | periplasm | - | ECO26_0529 | -
Phospholipase A2 (phosphatidylethanolamine, n-C16:1) (periplasm) | H2O + phosphatidylethanolamine (dihexadec-9enoyl, n-C16:1) -> H+ + Hexadecenoate (n-C16:1) + 1-Acyl-sn-glycero-3-phosphoethanolamine (n-C16:1) | periplasm | - | ECO26_4764 | -
Lysophospholipase L1 (2-acylglycerophosphoethanolamine, n-C16:1) (periplasm) | H2O + 1-Acyl-sn-glycero-3-phosphoethanolamine (n-C16:1) -> Hexadecenoate (n-C16:1) + sn-Glycero-3-phosphoethanolamine + H+ | periplasm | - | ECO26_0529 | -
Phospholipase A2 (phosphatidylethanolamine, n-C18:0) (periplasm) | phosphatidylethanolamine (dioctadecanoyl, n-C18:0) + H2O -> octadecanoate (n-C18:0) + 1-Acyl-sn-glycero-3-phosphoethanolamine (n-C18:0) + H+ | periplasm | - | ECO26_4764 | -
Lysophospholipase L1 (2-acylglycerophosphoethanolamine, n-C18:0) (periplasm) | H2O + 1-Acyl-sn-glycero-3-phosphoethanolamine (n-C18:0) -> octadecanoate (n-C18:0) + sn-Glycero-3-phosphoethanolamine + H+ | periplasm | - | ECO26_0529 | -
Phospholipase A2 (phosphatidylethanolamine, n-C18:1) (periplasm) | phosphatidylethanolamine (dioctadec-11-enoyl, n-C18:1) + H2O -> H+ + 1-Acyl-sn-glycero-3-phosphoethanolamine (n-C18:1) + octadecenoate (n-C18:1) | periplasm | - | ECO26_4764 | -
Lysophospholipase L1 (2-acylglycerophosphoethanolamine, n-C18:1) (periplasm) | 1-Acyl-sn-glycero-3-phosphoethanolamine (n-C18:1) + H2O -> sn-Glycero-3-phosphoethanolamine + octadecenoate (n-C18:1) + H+ | periplasm | - | ECO26_0529 | -

Subsystem: Glycerophospholipid Metabolism